Cardiolipin Biosynthesis CL(11:0/11:0/i-13:0/i-22:0) (SMP0257226, PW259020)

Organism: Mus musculus
Category: Metabolite Pathway / Metabolic
Propagated by homology from PW184520

Summary
Cardiolipin (CL) is an important component of the inner mitochondrial membrane where it constitutes about 20% of the total lipid composition. It is essential for the optimal function of numerous enzymes that are involved in mitochondrial energy metabolism (Wikipedia). Cardiolipin biosynthesis occurs mainly in the mitochondria, but there also exists an alternative synthesis route for CDP-diacylglycerol that takes place in the endoplasmic reticulum. This second route may supplement this pathway. All membrane-localized enzymes are coloured dark green in the image. First, dihydroxyacetone phosphate (or glycerone phosphate) from glycolysis is used by the cytosolic enzyme glycerol-3-phosphate dehydrogenase [NAD(+)] to synthesize sn-glycerol 3-phosphate. Second, the mitochondrial outer membrane enzyme glycerol-3-phosphate acyltransferase esterifies an acyl-group to the sn-1 position of sn-glycerol 3-phosphate to form 1-acyl-sn-glycerol 3-phosphate (lysophosphatidic acid or LPA). Third, the enzyme 1-acyl-sn-glycerol-3-phosphate acyltransferase converts LPA into phosphatidic acid (PA or 1,2-diacyl-sn-glycerol 3-phosphate) by esterifying an acyl-group to the sn-2 position of the glycerol backbone. PA is then transferred to the inner mitochondrial membrane to continue cardiolipin synthesis. Fourth, magnesium-dependent phosphatidate cytidylyltransferase catalyzes the conversion of PA into CDP-diacylglycerol. Fifth, CDP-diacylglycerol--glycerol-3-phosphate 3-phosphatidyltransferase synthesizes phosphatidylglycerophosphate (PGP). Sixth, phosphatidylglycerophosphatase and protein-tyrosine phosphatase dephosphorylates PGP to form phosphatidylglycerol (PG). Last, cardiolipin synthase catalyzes the synthesis of cardiolipin by transferring a phosphatidyl group from a second CDP-diacylglycerol to PG. It requires a divalent metal cation cofactor.

Reactions among these elements
1. Dihydroxyacetone phosphate + NADH => Glycerol 3-phosphate + NAD; catalysed by Glycerol-3-phosphate dehydrogenase [NAD(+)], cytoplasmic (Gpd1)

Proteins
Glycerol-3-phosphate dehydrogenase [NAD(+)], cytoplasmic (Gpd1, P13707); Glycerol-3-phosphate dehydrogenase [NAD(+)], cytoplasmic (Gpd1, Q5DTS5); 1-Acyl-sn-glycerol-3-phosphate acyltransferase epsilon (Agpat5, Q9D1E8); 1-acyl-sn-glycerol-3-phosphate acyltransferase epsilon (Agpat5, Q8CGN6); Phosphatidate cytidylyltransferase 2 (Cds2, Q99L43); Phosphatidate cytidylyltransferase 2 (Cds2, Q6NSU1); CDP-diacylglycerol--glycerol-3-phosphate 3-phosphatidyltransferase, mitochondrial (Pgs1, Q8BHF7); CDP-diacylglycerol--glycerol-3-phosphate 3-phosphatidyltransferase, mitochondrial (Pgs1, Q8R4R7); Phosphatidylglycerophosphatase and protein-tyrosine phosphatase 1 (Ptpmt1, Q66GT5); Phosphatidylglycerophosphatase and protein-tyrosine phosphatase 1 (Ptpmt1, Q9D622); Glycerol-3-phosphate acyltransferase; Cardiolipin synthase

Genes in the diagram
Gpam, Crls1

Metabolites
CDP-DG(i-13:0/i-22:0); Coenzyme A; Cytidine monophosphate; Cytidine triphosphate; Dihydroxyacetone phosphate; Glycerol 3-phosphate; Hydrogen Ion; NAD; NADH; PG(16:0/16:0); Phosphate; Pyrophosphate; Undecanoyl-CoA; Water

References
PMID 3027100, PMID 3755721, PMID 3015943, PMID 1721057, PMID 16682971, PMID 16141072